Pentose phosphate pathway in Streptococcus pneumoniae GA17301
Subsystem of AGORA2 Streptococcus pneumoniae GA17301, a genome-scale metabolic model of Streptococcus pneumoniae GA17301, version 2.01. It holds 18 reactions and 16 genes.

1. 2-dehydro-3-deoxy-D-gluconate-6-phosphate, EC 4.1.2.14
   2-Dehydro-3-deoxy-D-gluconate 6-phosphate ⇌ Glyceraldehyde 3-phosphate + Pyruvate  (cytosol)
   Genes: 760785.3.299_1.peg

2. 2-Deoxy-D-ribose-5-phosphate acetaldehyde-lyase, EC 4.1.2.4
   2-deoxy-D-ribose 5-phosphate(2-) ⇌ Acetaldehyde + Glyceraldehyde 3-phosphate  (cytosol)
   Genes: CN45_RS07060

3. Transketolase, EC 2.2.1.1
   alpha-D-Ribose 5-phosphate + D-xylulose 5-phosphate(2-) ⇌ Glyceraldehyde 3-phosphate + Sedoheptulose 7-phosphate  (cytosol)
   Genes: 760785.3.2004_42.peg or 760785.3.2109_43.peg or 760785.3.2110_44.peg

4. Transketolase, EC 2.2.1.1
   D-Erythrose 4-phosphate + D-xylulose 5-phosphate(2-) ⇌ D-Fructose 6-phosphate + Glyceraldehyde 3-phosphate  (cytosol)
   Genes: 760785.3.2004_42.peg or 760785.3.2109_43.peg or 760785.3.2110_44.peg

5. ATPSedoheptulose 7-phosphate 1-phosphotransferase, EC 2.7.1.11
   ATP + Sedoheptulose 7-phosphate → ADP + proton + Sedoheptulose 1,7-bisphosphate  (cytosol)
   Genes: CN45_RS07350

6. Sedoheptulose 1,7-bisphosphate D-glyceraldehyde-3-phosphate-lyase, EC 4.1.2.13
   Sedoheptulose 1,7-bisphosphate ⇌ Dihydroxyacetone phosphate + D-Erythrose 4-phosphate  (cytosol)
   Genes: CN45_RS06005

7. beta-D-Glucose-6-phosphateNADP+ 1-oxoreductase, EC 1.1.1.49
   beta-D-glucose 6-phosphate + Nicotinamide adenine dinucleotide phosphate ⇌ 6-phospho-D-glucono-1,5-lactone + proton + Nicotinamide adenine dinucleotide phosphate - reduced  (cytosol)
   Genes: 760785.3.1220_46.peg

8. 6-Phosphogluconolactonase, EC 3.1.1.31
   6-phospho-D-glucono-1,5-lactone + Water → 6-Phospho-D-gluconate + proton  (cytosol)
   Genes: 760785.3.1451_32.peg

9. Phosphogluconate Dehydrogenase, EC 1.1.1.351, 1.1.1.44
   6-Phospho-D-gluconate + Nicotinamide adenine dinucleotide phosphate → Carbon dioxide + Nicotinamide adenine dinucleotide phosphate - reduced + D-ribulose 5-phosphate(2-)  (cytosol)
   Genes: 760785.3.356_18.peg

10. Ribulose 5-Phosphate 3-Epimerase, EC 5.1.3.1
   D-ribulose 5-phosphate(2-) ⇌ D-xylulose 5-phosphate(2-)  (cytosol)
   Genes: CN45_RS12625

11. Ribose-5-Phosphate Isomerase, EC 5.3.1.6
   alpha-D-Ribose 5-phosphate ⇌ D-ribulose 5-phosphate(2-)  (cytosol)
   Genes: CN45_RS06995

12. glucose 6-phosphate dehydrogenase
   D-Glucose 6-phosphate + Nicotinamide adenine dinucleotide phosphate → 6-phospho-D-glucono-1,5-lactone + proton + Nicotinamide adenine dinucleotide phosphate - reduced  (cytosol)
   Genes: 760785.3.1220_46.peg

13. Phosphopentomutase, EC 5.4.2.-, 5.4.2.2, 5.4.2.7
   alpha-D-Ribose 1-phosphate ⇌ alpha-D-Ribose 5-phosphate  (cytosol)
   Genes: CN45_RS07000

14. Phosphoribosylpyrophosphate Synthetase, EC 2.7.6.1
   ATP + alpha-D-Ribose 5-phosphate ⇌ AMP + proton + 5-Phospho-alpha-D-ribose 1-diphosphate  (cytosol)
   Genes: CN45_RS08405 or CN45_RS03350

15. L-ribulokinase (L-ribulose), EC 2.7.1.16
   ATP + L-Ribulose → ADP + proton + L-Ribulose 5-phosphate  (cytosol)

16. Xylitol Dehydrogenase (D-Xyulose-Forming), EC 1.1.1.9
   Nicotinamide adenine dinucleotide + xylitol ⇌ proton + Nicotinamide adenine dinucleotide - reduced + D-xylulose  (cytosol)
   Genes: CN45_RS09125

17. Xylulokinase, EC 2.7.1.17
   ATP + D-xylulose → ADP + proton + D-xylulose 5-phosphate(2-)  (cytosol)

18. 2-Deoxy-D-Ribose 1-Phosphate 1, 5-Phosphomutase Ec:5.4.2.7
   2-Deoxy-D-ribose 1-phosphate ⇌ 2-deoxy-D-ribose 5-phosphate(2-)  (cytosol)
   Genes: CN45_RS07000

Genes: CN45_RS07060, 760785.3.299_1.peg, CN45_RS06005, 760785.3.1220_46.peg, 760785.3.356_18.peg, CN45_RS07350, 760785.3.1451_32.peg, CN45_RS07000, CN45_RS08405, CN45_RS03350, CN45_RS12625, CN45_RS06995, 760785.3.2004_42.peg, 760785.3.2109_43.peg, 760785.3.2110_44.peg, CN45_RS09125